# Biosynthesis of type II polyketide products - Rhodococcus sp. W8901
KEGG pathway rhwq01057
Organism: Rhodococcus sp. W8901 (Prokaryotes > Bacteria > Actinomycetota > Rhodococcus)
Genes are placed on KEGG's reference pathway by orthology. The organism may not use every step.
Only part of this genome's gene assignments is listed here.
Class: Metabolism > Metabolism of terpenoids and polyketides

Reactions
* Nogalonate => Methyl nogalonate. Nogalonate + S-Adenosyl-L-methionine <=> Methyl nogalonate + S-Adenosyl-L-homocysteine (R06675, EC 2.1.1.-). Catalysed by O-methyltransferase / aklanonic acid methyltransferase: HUN07_14405.
* Aklanonate => Methyl aklanonate. Aklanonate + S-Adenosyl-L-methionine <=> Methyl aklanonate + S-Adenosyl-L-homocysteine (R06680, EC 2.1.1.288). Catalysed by O-methyltransferase / aklanonic acid methyltransferase: HUN07_14405.
